One carbon pool by folate in Hippea maritima DSM 10411
Subsystem of KBase model GCF_000194135.1, a genome-scale metabolic model of Hippea maritima DSM 10411. It holds 6 reactions and 3 genes.
The model file names no subsystems; reactions are grouped by the subsystem or pathway that their identifiers have in BiGG, VMH, KEGG or MetaCyc, so a group may be only a fragment of its pathway.

- NADP + 5-Methyltetrahydrofolate <=> NADPH + H+ + 5-10-Methylenetetrahydrofolate in the cytosol. 5-methyltetrahydrofolate:NADP+ oxidoreductase (EC 1.5.1.20), encoded by HIPMA_RS07420.
- NADP + 5-10-Methylenetetrahydrofolate <=> NADPH + 5-10-Methenyltetrahydrofolate in the cytosol. 5,10-methylenetetrahydrofolate:NADP+ oxidoreductase (EC 1.5.1.5), encoded by HIPMA_RS03685.
- H2O + 5-10-Methenyltetrahydrofolate <=> H+ + 10-Formyltetrahydrofolate in the cytosol. 5,10-Methenyltetrahydrofolate 5-hydrolase(decyclizing) (EC 3.5.4.9), encoded by HIPMA_RS03685.
- NAD + 5-Methyltetrahydrofolate <=> NADH + H+ + 5-10-Methylenetetrahydrofolate in the cytosol. 5-methyltetrahydrofolate:NAD+ oxidoreductase (EC 1.5.1.20), encoded by HIPMA_RS07420.
- ATP + 5-Formyltetrahydrofolate => ADP + Phosphate + 5-10-Methenyltetrahydrofolate in the cytosol. 5-Formyltetrahydrofolate cyclo-ligase (ADP-forming) (EC 6.3.3.2), encoded by HIPMA_RS09250.
- NADPH + H+ + Dihydrofolate => NADP + Tetrahydrofolate in the cytosol. 5,6,7,8-Tetrahydrofolate:NADP+ oxidoreductase (EC 1.5.1.3), no gene assigned.